poly(ribitol phosphate) wall teichoic acid biosynthesis I (B. subtilis) in an organism or community that the file does not name
Subsystem of P_copri_DSM18205 (cumbof/muODE), a genome-scale metabolic model of an organism or community that the file does not name. It holds 4 reactions and 7 genes.

reaction | equation | compartment | EC | gene rule | PMID
ATP phosphohydrolase (protein-secreting) | H2O + ATP => Phosphate + H+ + ADP | cytosol | 7.1.2.2 | NZ_GG662007_1_534 or NZ_GG662008_1_97 or NZ_GG662014_1_353 or NZ_GG662006_1_81 or NZ_GG662014_1_234 or NZ_GG662014_1_618 | -
Teichoic acid (unsubstituted) export | Prenol-45n teichoic acid + Peptidoglycan polymer (n-1 subunits) <=> H+ + Undecaprenylphosphate + glycerol teichoic acid (n=45), linked, unsubstituted | cytosol | 7.5.2.4 | NZ_GG662007_1_350 | -
Teichoic acid (glucose substituted) export | Peptidoglycan polymer (n-1 subunits) + Prenol-45n teichoic acid-glucose substituted <=> H+ + Undecaprenylphosphate + glycerol teichoic acid (n=45), linked, glucose substituted | cytosol | 7.5.2.4 | NZ_GG662007_1_350 | -
Teichoic acid (D-alanine substituted) export | Peptidoglycan polymer (n-1 subunits) + Prenol-45n teichoic acid-alanine substituted <=> H+ + Undecaprenylphosphate + glycerol teichoic acid (n=45), linked, D-ala substituted | cytosol | 7.5.2.4 | NZ_GG662007_1_350 | -